One subsystem of AGORA2 Salmonella enterica subsp enterica serovar Enteritidis str 648900 1 16, a genome-scale metabolic model of Salmonella enterica subsp enterica serovar Enteritidis str 648900 1 16, version 2.01: 15 reactions and 18 genes.

1. 3,4-Dihydroxy-2-butanone-4-phosphate synthase, EC 4.1.99.12
   D-ribulose 5-phosphate(2-) → 3,4-dihydroxy-2-butanone 4-phosphate + Formate + H+  (cytosol)
   Genes: 984222.3.4558_6.peg
   MetaNetX MNXR26412

2. riboflavin synthase, EC 2.5.1.9
   4-(1-D-Ribitylamino)-5-aminouracil + 3,4-dihydroxy-2-butanone 4-phosphate → 6,7-Dimethyl-8-(1-D-ribityl)lumazine + 2 H2O + phosphate  (cytosol)
   Genes: 984222.3.1358_8.peg
   MetaNetX MNXR82301

3. riboflavin synthase, EC 2.5.1.9
   2 6,7-Dimethyl-8-(1-D-ribityl)lumazine → 4-(1-D-Ribitylamino)-5-aminouracil + Riboflavin  (cytosol)
   Genes: 984222.3.3053_10.peg
   MetaNetX MNXR84099

4. CTP:riboflavin 5-phosphotransferase
   CTP + Riboflavin ⇌ CDP + FMN + H+  (cytosol)
   Genes: WP_000706464.1

5. Acid Phosphatase (FMN), EC 3.1.3.2
   FMN + H2O → phosphate + Riboflavin  (cytosol)
   Genes: WP_000217902.1 or WP_000985570.1
   MetaNetX MNXR68280

6. Riboflavin Kinase, EC 2.7.1.26
   ATP + Riboflavin → ADP + FMN + H+  (cytosol)
   Genes: 984222.3.2725_19_17.peg
   KEGG R00549; MetaNetX MNXR103429

7. FMN Adenylyltransferase, EC 2.7.7.2
   ATP + FMN + H+ → FAD + Diphosphate  (cytosol)
   Genes: 984222.3.2725_19_17.peg
   Rhea 17240; KEGG R00161; MetaNetX MNXR95501

8. diaminohydroxyphosphoribosylaminopryrimidine deaminase (25drapp), EC 3.5.4.26
   2,5-Diamino-6-(ribosylamino)-4-(3H)-pyrimidinone 5-phosphate + H2O + H+ → 5-Amino-6-(5-phosphoribosylamino)uracil + Ammonium  (cytosol)
   Genes: 984222.3.1357_2_5.peg

9. 5-amino-6-(5-phosphoribosylamino)uracil reductase, EC 1.1.1.193
   5-Amino-6-(5-phosphoribosylamino)uracil + H+ + NADPH → 5-Amino-6-(5-phosphoribitylamino)uracil + NADP+  (cytosol)
   Genes: 984222.3.1357_2_5.peg
   MetaNetX MNXR745

10. pyrimidine phosphatase, EC 3.1.3.-
   5-Amino-6-(5-phosphoribitylamino)uracil + H2O → 4-(1-D-Ribitylamino)-5-aminouracil + phosphate  (cytosol)
   MetaNetX MNXR4352

11. Ferroxidase, EC 1.16.3.1
   4 Fe2+ + 4 H+ + O2 → 4 Fe3+ + 2 H2O  (cytosol)
   Genes: SEEE0116_RS33590
   MetaNetX MNXR2250

12. GTP cyclohydrolase II, EC 3.5.4.25
   GTP + 3 H2O → 2,5-Diamino-6-hydroxy-4-(5-phosphoribosylamino)-pyrimidine + Formate + 2 H+ + Diphosphate  (cytosol)
   Genes: 984222.3.852.peg
   MetaNetX MNXR2835

13. diaminohydroxyphosphoribosylaminopyrimidine deaminase, EC 3.5.4.26
   2,5-Diamino-6-hydroxy-4-(5-phosphoribosylamino)-pyrimidine + H2O + H+ → 5-Amino-6-(5-phosphoribosylamino)uracil + Ammonium  (cytosol)
   Genes: SEEE0116_RS31195 and SEEE0116_RS31195
   MetaNetX MNXR82287

14. GTP diphosphokinase, EC 2.7.6.5
   ATP + GTP → AMP + Guanosine 3-diphosphate 5-triphosphate + H+  (cytosol)
   Genes: SEEE0116_RS31880 or SEEE0116_RS38375
   MetaNetX MNXR69192

15. 5-Nucleotidase (dTMP), EC 3.1.3.35, 3.1.3.5, 3.1.3.89
   H2O + NMN → phosphate + N-Ribosylnicotinamide  (cytosol)
   Genes: (SEEE0116_RS47765 or SEEE0116_RS37465 or SEEE0116_RS40825 or SEEE0116_RS31570) or SEEE0116_RS35690
   MetaNetX MNXR15016

Subsystem: Vitamin B2 metabolism